One subsystem of Path2Models BMID000000142597, a genome-scale metabolic model of Escherichia coli O104:H4 (strain 2009EL-2071): 3 reactions and 2 genes.
The model assigns no subsystems; reactions are grouped by the KEGG pathway of their KEGG reaction, so a group may be only a fragment of its pathway. Arrows are two-way because the pipeline did not curate directions.

1. Digalactosylceramide galactohydrolase, EC 3.2.1.22
   H2O + lactosyl-N-acylsphingosine <-> D-galactosyl-N-acylsphingosine + D-galactopyranose  (intracellular)
   Genes: O3O_02080

2. R06099, EC 3.2.1.23
   H2O + lactosyl-N-acylsphingosine <-> beta-D-glucosyl-(1<->1)-ceramide + D-galactopyranose  (intracellular)
   Genes: O3O_05540

3. UDP-galactose:beta-D-glucosyl-(1<->1)-ceramide beta-1,4-galactosyltransferase, EC 2.4.1.274, 2.4.1.275
   H(+) + UDP + lactosyl-N-acylsphingosine <-> beta-D-glucosyl-(1<->1)-ceramide + UDP-alpha-D-galactose  (intracellular)
   Genes: O3O_05540

Genes: O3O_02080, O3O_05540

Subsystem: Sphingolipid metabolism